28129.60 (emmamglass/Bacterial_Pathogens_GENRE_Database): Glycerolipid metabolism
Organism: Prevotella denticola
8 reactions and 13 genes.
The model file names no subsystems; reactions are grouped by the subsystem or pathway that their identifiers have in BiGG, VMH, KEGG or MetaCyc, so a group may be only a fragment of its pathway.
The model names genes by KEGG entries, such as pdn:HMPREF9137_0393. These are probably homologs, not this organism's own genes.

1. ATP:glycerol 3-phosphotransferase, EC 2.7.1.30
   ATP + Glycerol ⇌ ADP + H+ + Glycerol-3-phosphate  (cytosol)
   Genes: pdn:HMPREF9137_0393

2. Phosphatidylglycerol:Membrane-Derived-Oligosaccharide-D-Glucose Glycerophosphotransferase, EC 2.7.8.20
   Diglucosyl-diacylglycerol + Phosphatidylglycerol ⇌ Glycerophosphoglycoglycerolipid + 1,2-Diacyl-sn-glycerol  (cytosol)
   Genes: ppsc:EHS13_33055 or merd:EB233_23645 or cbv:U729_857 or plut:EI981_02430

3. UDPglucose:1,2-diacylglycerol 3-D-glucosyltransferase, EC 2.4.1.157, 2.4.1.336
   UDP-glucose + 1,2-Diacyl-sn-glycerol ⇌ Glcbeta1->3acyl2Gro + UDP  (cytosol)
   Genes: mpz:Marpi_0366 or pmm:PMM1659

4. ATP:1,2-diacylglycerol 3-phosphotransferase, EC 2.7.1.107
   ATP + 1,2-Diacyl-sn-glycerol ⇌ ADP + H+ + 1,2-diacyl-sn-glycerol 3-phosphate  (cytosol)
   Genes: pje:CRM71_04465 or btho:Btheta7330_03777

5. Acyl-Coa:1-Acyl-Sn-Glycerol-3-Phosphate 2-O-Acyltransferase, EC 2.3.1.51
   CoA + 2 H+ + 1,2-diacyl-sn-glycerol 3-phosphate ⇌ 1-Acyl-sn-glycerol 3-phosphate + Acyl-CoA  (cytosol)
   Genes: pdn:HMPREF9137_1552 or ttz:FHG85_03630

6. Diacylglycerol Acylhydrolase, EC 3.1.1.3, 3.1.1.79
   H2O + 1,2-Diacyl-sn-glycerol ⇌ Glyceride + Carboxylic acid + H+  (cytosol)
   Genes: ppsc:EHS13_11705

7. Digalactosyl-diacylglycerol galactohydrolase, EC 3.2.1.22
   2,3-Di-O-acyl-1-O-(6-O-alpha-D-galactosyl-beta-D-galactosyl)-D- glycerol + H2O ⇌ MGDG + alpha-D-Galactose  (cytosol)
   Genes: pdn:HMPREF9137_0438

8. Triacylglycerol acylhydrolase, EC 3.1.1.3
   Triglyceride + H2O ⇌ 1,2-Diacyl-sn-glycerol + H+ + Fatty acid  (cytosol)
   Genes: ppsc:EHS13_11705